Arginine and proline metabolism in Lacticaseibacillus rhamnosus
Subsystem of Lactobacillus rhamnosus strain ASCC 3029 (Tjmoutinho/Lactobacillus), a genome-scale metabolic model of Lacticaseibacillus rhamnosus. It holds 12 reactions and 8 genes.
The model file names no subsystems; reactions are grouped by the subsystem or pathway that their identifiers have in BiGG, VMH, KEGG or MetaCyc, so a group may be only a fragment of its pathway.

1. ATP:L-glutamate 5-phosphotransferase, EC 2.7.2.11
   ATP + L-Glutamate ⇌ ADP + L-Glutamyl 5-phosphate  (cytosol)
   Genes: 47715_._210_._peg_._1130

2. L-glutamate-5-semialdehyde:NADP+ 5-oxidoreductase (phosphorylating), EC 1.2.1.41
   NADPH + H+ + L-Glutamyl 5-phosphate → NADP + Phosphate + L-Glutamate5-semialdehyde  (cytosol)
   Genes: 47715_._210_._peg_._1129

3. L-glutamate 5-semialdehyde dehydratase (spontaneous)
   L-Glutamate5-semialdehyde → H2O + H+ + 1-Pyrroline-5-carboxylate  (cytosol)

4. L-Proline:NADP+ 5-oxidoreductase, EC 1.5.1.2
   NADP + L-Proline ⇌ NADPH + 2 H+ + 1-Pyrroline-5-carboxylate  (cytosol)
   Genes: 47715_._210_._peg_._2569

5. L-Proline:NAD+ 5-oxidoreductase, EC 1.5.1.2
   NAD + L-Proline ⇌ NADH + 2 H+ + 1-Pyrroline-5-carboxylate  (cytosol)
   Genes: 47715_._210_._peg_._2569

6. L-Ornithine:2-oxo-acid aminotransferase, EC 2.6.1.13
   L-Glutamate + L-Glutamate5-semialdehyde → 2-Oxoglutarate + Ornithine  (cytosol)

7. L-ornithine carboxy-lyase (putrescine-forming), EC 4.1.1.17
   Ornithine + H+ → CO2 + Putrescine  (cytosol)
   Genes: 47715_._210_._peg_._2411 or 47715_._210_._peg_._2232

8. L-Arginine:4-aminobutanoate amidinotransferase, EC 2.1.4.1
   L-Arginine + GABA ⇌ Ornithine + 4-Guanidinobutanoate  (cytosol)
   Genes: 47715_._210_._peg_._1932

9. gamma-glutamyl-gamma aminobutyric acid dehydrogenase, EC 1.2.1.-
   H2O + NADP + gamma-glutamyl-gamma-butyraldehyde → NADPH + 2 H+ + gamma-Glutamyl-GABA  (cytosol)
   Genes: 47715_._210_._peg_._2237

10. 4-Guanidinobutanamide amidohydrolase, EC 3.5.1.4
   H2O + 4-Guanidinobutanamide → NH3 + 4-Guanidinobutanoate  (cytosol)
   Genes: 47715_._210_._peg_._2111

11. 4-aminobutanal:NAD+ 1-oxidoreductase, EC 1.2.1.-, 1.2.1.19, 1.2.1.3
   H2O + NAD + 4-Aminobutanal → NADH + 2 H+ + GABA  (cytosol)
   Genes: 47715_._210_._peg_._2237

12. rxn05126, EC 1.2.1.-
   H2O + NAD + gamma-glutamyl-gamma-butyraldehyde → NADH + 2 H+ + gamma-Glutamyl-GABA  (cytosol)
   Genes: 47715_._210_._peg_._2237